AGORA2 Staphylococcus aureus M1076: NAD metabolism
Organism: Staphylococcus aureus M1076
10 reactions and 8 genes.

- ATP + NAD+ => ADP + H+ + NADP+ in the cytosol. NAD Kinase (EC 2.7.1.23), encoded by U5I_RS06660.
- dTTP + NAD+ => dTDP + H+ + NADP+ in the cytosol. NAD kinase (dTTP) (EC 2.7.1.23), encoded by U5I_RS06660.
- phosphate + N-Ribosylnicotinamide <=> H+ + Nicotinamide + alpha-D-Ribose 1-phosphate in the cytosol. Purine-Nucleoside Phosphorylase (EC 2.4.2.-, 2.4.2.1), encoded by U5I_RS16050 or U5I_RS12605.
- H2O + Nicotinamide => Nicotinate + Ammonium in the cytosol. nicotinamidase (EC 3.5.1.19), encoded by U5I_RS11590.
- H+ + Nicotinate + 5-Phospho-alpha-D-ribose 1-diphosphate => Nicotinate D-ribonucleotide + Diphosphate in the cytosol. NAPRTase (EC 2.4.2.11), encoded by U5I_RS11565.
- ATP + H+ + Nicotinate D-ribonucleotide => Deamino-NAD+ + Diphosphate in the cytosol. Nicotinate-Nucleotide Adenylyltransferase (EC 2.7.7.1, 2.7.7.18), encoded by 1158464.3.1147_4.peg.
- ATP + Deamino-NAD+ + Ammonium => AMP + H+ + NAD+ + Diphosphate in the cytosol. NAD synthase (nh3) (EC 6.3.1.5, 6.3.5.1), encoded by 1158464.3.1461.peg.
- 5,6-Dimethylbenzimidazole + Nicotinate D-ribonucleotide => N1-(5-Phospho-alpha-D-ribosyl)-5,6-dimethylbenzimidazole + H+ + Nicotinate in the cytosol. Nicotinate-nucleotide dimethylbenzimidazole phosphoribosyltransferase (EC 2.4.2.21), no gene assigned.
- H+ + Nicotinate + alpha-D-Ribose 1-phosphate <=> Nicotinate D-ribonucleoside + phosphate in the cytosol. nucleotide phosphatase (EC 2.4.2.1), encoded by U5I_RS12605 or U5I_RS16050.
- H2O + Nicotinate D-ribonucleotide => Nicotinate D-ribonucleoside + phosphate in the cytosol. Nicotinate D-Ribonucleotide Phosphohydrolase (EC 3.1.3.-, 3.1.3.5), encoded by U5I_RS15550.